antheraxanthinandviolaxanthinbiosynthesis in an organism or community that the file does not name
Subsystem of PlantCoreMetabolism v1.3.0 (Toepfer-Lab/Metabolic_Plasticity_C4), a genome-scale metabolic model of an organism or community that the file does not name. It holds 4 reactions.

1. RXN-7978:NIL (RXN_7978_p), EC 1.14.13.90
   CPD1F-130 + 2 H+ + 2 Reduced_ferredoxins + OXYGEN-MOLECULE -> H2O + 2 Oxidized_ferredoxins + CPD1F-131  (plastid)

2. RXN-7979:NIL (RXN_7979_p), EC 1.14.13.90
   2 H+ + OXYGEN-MOLECULE + CPD1F-131 + 2 Reduced_ferredoxins -> H2O + CPD1F-133 + 2 Oxidized_ferredoxins  (plastid)

3. RXN-7984:NIL (RXN_7984_p), EC 1.10.99.3
   L-Ascorbate + CPD1F-133 -> L-DEHYDRO-ASCORBATE + H2O + CPD1F-131  (plastid)

4. RXN-7985:NIL (RXN_7985_p), EC 1.10.99.3
   L-Ascorbate + CPD1F-131 -> L-DEHYDRO-ASCORBATE + CPD1F-130 + H2O  (plastid)